Others in Salmonella enterica subsp enterica serovar Agona str 66 F 99
Subsystem of AGORA2 Salmonella enterica subsp enterica serovar Agona str 66 F 99, a genome-scale metabolic model of Salmonella enterica subsp enterica serovar Agona str 66 F 99, version 2.01. It holds 7 reactions and 10 genes.

- L-Carnitinyl-CoA ⇌ crotonobetainyl-CoA + H2O in the cytosol. Carnityl-CoA dehydratse (EC 4.2.1.149), encoded by SA66_RS02465 or WP_000004376.1.
- 2,3-Dihydroxybenzoate + ATP + H+ → (2,3-Dihydroxybenzoyl)adenylate + Diphosphate in the cytosol. 2,3-dihydroxybenzoate adenylate synthase (EC 2.7.7.58), encoded by SA66_RS09365.
- L-Arginyl-Protein + H2O + H+ ⇌ Ammonium + Protein L-citrulline in the cytosol. Protein arginine iminohydrolase, encoded by SA66_RS09720.
- NADP+ + Protein dithiol ⇌ H+ + NADPH + Protein disulfide in the cytosol. NADPH protein-disulfide oxidoreductase, encoded by SA66_RS10760.
- Ubiquinone-8 + Tricarballylate → cis-Aconitate + Ubiquinol-8 in the cytosol. Tricarballylate oxidase, encoded by SA66_RS07260 and SA66_RS07265.
- ATP + Dephospho-CoA + H+ ⇌ Adenine + 2-(5-triphosphoribosyl)-3-dephospho-CoA in the cytosol. triphosphoribosyl-dephospho-CoA synthase, encoded by WP_000706208.1 or SA66_RS12355.
- H2O + Peptide-L-methionine + Oxidized thioredoxin ⇌ Peptide-L-methionine (R)-S-oxide + Reduced thioredoxin in the cytosol. Peptide-methionine thioredoxin-disulfide S-oxidoreductase, encoded by SA66_RS20030.

Genes: SA66_RS02465, WP_000004376.1, SA66_RS09365, SA66_RS09720, SA66_RS10760, SA66_RS07260, SA66_RS07265, WP_000706208.1, SA66_RS12355, SA66_RS20030